One subsystem of SRR9205629.asm1 (Gibbons-Lab/2021_microbiome_course_data), a genome-scale metabolic model of an organism or community that the file does not name: 20 reactions and 26 genes.
The model file names no subsystems; reactions are grouped by the subsystem or pathway that their identifiers have in BiGG, VMH, KEGG or MetaCyc, so a group may be only a fragment of its pathway.

reaction | equation | compartment | EC | gene rule | PMID
3-deoxy-D-arabino-heptulosonate 7-phosphate synthetase | D-Erythrose 4-phosphate + H2O + Phosphoenolpyruvate → 2-Dehydro-3-deoxy-D-arabino-heptonate 7-phosphate + Phosphate | cytosol | 2.5.1.54 | k141_23_190 or k141_38_16 | -
3-dehydroquinate synthase | 2-Dehydro-3-deoxy-D-arabino-heptonate 7-phosphate → 3-Dehydroquinate + Phosphate | cytosol | 4.2.3.4 | k141_68_86 | -
3-dehydroquinate dehydratase, irreversible | 3-Dehydroquinate → 3-Dehydroshikimate + H2O | cytosol | 4.2.1.10 | k141_68_86 or k141_79_12 or k141_86_57 | -
Shikimate dehydrogenase | 3-Dehydroshikimate + H+ + NADPH ⇌ NADP+ + Shikimate | cytosol | 1.1.1.25, 1.1.1.282 | k141_29_19 or k141_66_25 or k141_68_86 | -
Shikimate kinase | ATP + Shikimate → ADP + H+ + Shikimate 5-phosphate | cytosol | 2.7.1.71 | k141_68_86 or k141_70_2 | -
3-phosphoshikimate 1-carboxyvinyltransferase | Phosphoenolpyruvate + Shikimate 5-phosphate ⇌ 5-O-(1-Carboxyvinyl)-3-phosphoshikimate + Phosphate | cytosol | 2.5.1.19 | k141_68_73 or k141_68_86 | -
Chorismate synthase | 5-O-(1-Carboxyvinyl)-3-phosphoshikimate → Chorismate + Phosphate | cytosol | 4.2.3.5 | k141_23_65 | -
Anthranilate synthase | Chorismate + L-Glutamine → Anthranilate + L-Glutamate + H+ + Pyruvate | cytosol | 4.1.3.27 | k141_80_120 or k141_80_121 or (k141_59_106 and k141_80_121) or (k141_80_120 and k141_80_121) or (k141_80_120 and k141_80_122) | -
Anthranilate phosphoribosyltransferase | Anthranilate + 5-Phospho-alpha-D-ribose 1-diphosphate → Diphosphate + N-(5-Phospho-D-ribosyl)anthranilate | cytosol | 2.4.2.18 | k141_80_120 or k141_80_121 or k141_80_122 | -
Phosphoribosylanthranilate isomerase (irreversible) | N-(5-Phospho-D-ribosyl)anthranilate → 1-(2-Carboxyphenylamino)-1-deoxy-D-ribulose 5-phosphate | cytosol | 5.3.1.24 | k141_78_8 or k141_80_123 or k141_80_124 | -
Indole-3-glycerol-phosphate synthase | 1-(2-Carboxyphenylamino)-1-deoxy-D-ribulose 5-phosphate + H+ → C'-(3-Indolyl)-glycerol 3-phosphate + CO2 + H2O | cytosol | 4.1.1.48 | k141_80_121 or k141_80_123 or k141_80_124 | -
Tryptophan synthase (indoleglycerol phosphate) | C'-(3-Indolyl)-glycerol 3-phosphate + L-Serine → Glyceraldehyde 3-phosphate + H2O + L-Tryptophan | cytosol | 4.2.1.20 | k141_80_119 or k141_80_125 or (k141_79_33 and k141_80_125) or (k141_80_119 and k141_80_125) or (k141_79_33 and k141_80_119 and k141_80_125) | -
Tryptophan synthase (indoleglycerol phosphate) | C'-(3-Indolyl)-glycerol 3-phosphate → Glyceraldehyde 3-phosphate + Indole | cytosol | 4.1.2.8, 4.2.1.20 | k141_80_119 or k141_80_125 or (k141_80_119 and k141_80_125) | -
Tryptophan synthase (indole) | Indole + L-Serine → H2O + L-Tryptophan | cytosol | 4.2.1.122, 4.2.1.20 | k141_79_33 or k141_80_119 or (k141_80_119 and k141_80_125) | -
Phenylalanine transaminase | 2-Oxoglutarate + L-Phenylalanine ⇌ L-Glutamate + Phenylpyruvate | cytosol | 2.6.1.1, 2.6.1.5, 2.6.1.57, 2.6.1.9 | k141_17_13 or k141_68_189 or k141_6_43 or k141_83_69 | -
Tyrosine transaminase | 2-Oxoglutarate + L-Tyrosine ⇌ 3-(4-Hydroxyphenyl)pyruvate + L-Glutamate | cytosol | 2.6.1.1, 2.6.1.5, 2.6.1.57, 2.6.1.9 | k141_17_13 or k141_68_189 or k141_6_43 or k141_83_69 | -
Tyrosine transaminase  irreversible | 3-(4-Hydroxyphenyl)pyruvate + L-Glutamate → 2-Oxoglutarate + L-Tyrosine | cytosol | 2.6.1.1, 2.6.1.5, 2.6.1.57, 2.6.1.9 | k141_17_13 or k141_6_43 | -
Chorismate mutase | Chorismate → Prephenate | cytosol | 5.4.99.5 | k141_38_14 or k141_38_16 or k141_38_17 | -
Prephenate dehydrogenase | NAD+ + Prephenate → 3-(4-Hydroxyphenyl)pyruvate + CO2 + NADH | cytosol | 1.3.1.12 | k141_38_17 | -
Prephenate dehydratase | H+ + Prephenate → CO2 + H2O + Phenylpyruvate | cytosol | 4.2.1.51, 4.2.1.91 | k141_38_14 | -

Subsystem: Tyrosine, Tryptophan, and Phenylalanine Metabolism